Ribosome - Clostridium felsineum DSM 793
KEGG pathway caun03010
Organism: Clostridium felsineum DSM 793 (Prokaryotes > Bacteria > Clostridia > Clostridium)
The steps and any description are KEGG's general ones. This genome's genes are matched to them by orthology.
Class: Genetic Information Processing > Translation

Genes:
  CLAUR_013940: 16S ribosomal RNA [K01977]
  CLAUR_024330: 16S ribosomal RNA [K01977]
  CLAUR_024510: 16S ribosomal RNA [K01977]
  CLAUR_025140: 16S ribosomal RNA [K01977]
  CLAUR_026560: 16S ribosomal RNA [K01977]
  CLAUR_026590: 16S ribosomal RNA [K01977]
  CLAUR_026620: 16S ribosomal RNA [K01977]
  CLAUR_028010: 16S ribosomal RNA [K01977]
  CLAUR_034550: 16S ribosomal RNA [K01977]
  CLAUR_013920: 23S ribosomal RNA [K01980]
  CLAUR_024320: 23S ribosomal RNA [K01980]
  CLAUR_024500: 23S ribosomal RNA [K01980]
  CLAUR_025110: 23S ribosomal RNA [K01980]
  CLAUR_026550: 23S ribosomal RNA [K01980]
  CLAUR_026580: 23S ribosomal RNA [K01980]
  CLAUR_026610: 23S ribosomal RNA [K01980]
  CLAUR_028000: 23S ribosomal RNA [K01980]
  CLAUR_013910: 5S ribosomal RNA [K01985]
  CLAUR_024310: 5S ribosomal RNA [K01985]
  CLAUR_024490: 5S ribosomal RNA [K01985]
  CLAUR_025100: 5S ribosomal RNA [K01985]
  CLAUR_026540: 5S ribosomal RNA [K01985]
  CLAUR_026570: 5S ribosomal RNA [K01985]
  CLAUR_026600: 5S ribosomal RNA [K01985]
  CLAUR_027990: 5S ribosomal RNA [K01985]
  CLAUR_034560: 5S ribosomal RNA [K01985]
  rpsA (CLAUR_006350): 30S ribosomal protein S1 [K02945]
  ispH (CLAUR_006580): 4-hydroxy-3-methylbut-2-enyl diphosphate reductase [K02945]
  rpsB (CLAUR_007160): 30S ribosomal protein S2 [K02967]
  rpsC (CLAUR_035370): 30S ribosomal protein S3 [K02982]
  rpsD_1 (CLAUR_004480): 30S ribosomal protein S4 [K02986]
  rpsD_2 (CLAUR_035590): 30S ribosomal protein S4 [K02986]
  rpsE (CLAUR_035480): 30S ribosomal protein S5 [K02988]
  rpsF (CLAUR_028240): 30S ribosomal protein S6 [K02990]
  rpsG (CLAUR_035270): 30S ribosomal protein S7 [K02992]
  rpsH (CLAUR_035450): 30S ribosomal protein S8 [K02994]
  rpsI (CLAUR_035670): 30S ribosomal protein S9 [K02996]
  rpsJ (CLAUR_035300): 30S ribosomal protein S10 [K02946]
  rpsK (CLAUR_035580): 30S ribosomal protein S11 [K02948]
  rpsL (CLAUR_035260): 30S ribosomal protein S12 [K02950]
  CLAUR_001740: hypothetical protein [K02952]
  rpsM (CLAUR_035570): 30S ribosomal protein S13 [K02952]
  rpsZ (CLAUR_035440): 30S ribosomal protein S14 type Z [K02954]
  rpsO (CLAUR_006960): 30S ribosomal protein S15 [K02956]
  rpsP (CLAUR_007680): 30S ribosomal protein S16 [K02959]
  rpsQ (CLAUR_035400): 30S ribosomal protein S17 [K02961]
  rpsR1 (CLAUR_028260): 30S ribosomal protein S18 1 [K02963]
  rpsS (CLAUR_035350): 30S ribosomal protein S19 [K02965]
  rpsT (CLAUR_011520): 30S ribosomal protein S20 [K02968]
  rpsU (CLAUR_011380): 30S ribosomal protein S21 [K02970]
  rplA (CLAUR_035200): 50S ribosomal protein L1 [K02863]
  rplB (CLAUR_035340): 50S ribosomal protein L2 [K02886]
  rplC (CLAUR_035310): 50S ribosomal protein L3 [K02906]
  rplD (CLAUR_035320): 50S ribosomal protein L4 [K02926]
  rplE (CLAUR_035430): 50S ribosomal protein L5 [K02931]
  rplF (CLAUR_035460): 50S ribosomal protein L6 [K02933]
  rplGB (CLAUR_035250): Ribosome-associated protein L7Ae-like protein [K07590]
  rplI (CLAUR_028310): 50S ribosomal protein L9 [K02939]
  rplJ (CLAUR_035210): 50S ribosomal protein L10 [K02864]
  rplK (CLAUR_035190): 50S ribosomal protein L11 [K02867]
  rplL (CLAUR_035220): 50S ribosomal protein L7/L12 [K02935]
  rplM (CLAUR_035660): 50S ribosomal protein L13 [K02871]
  rplN (CLAUR_035410): 50S ribosomal protein L14 [K02874]
  rplO (CLAUR_035500): 50S ribosomal protein L15 [K02876]
  rplP (CLAUR_035380): 50S ribosomal protein L16 [K02878]
  rplQ (CLAUR_035610): 50S ribosomal protein L17 [K02879]
  rplR (CLAUR_035470): 50S ribosomal protein L18 [K02881]
  rplS (CLAUR_007640): 50S ribosomal protein L19 [K02884]
  rplT (CLAUR_001020): 50S ribosomal protein L20 [K02887]
  rplU (CLAUR_011670): 50S ribosomal protein L21 [K02888]
  rplV (CLAUR_035360): 50S ribosomal protein L22 [K02890]
  rplW (CLAUR_035330): 50S ribosomal protein L23 [K02892]
  rplX (CLAUR_035420): 50S ribosomal protein L24 [K02895]
  rpmA (CLAUR_011650): 50S ribosomal protein L27 [K02899]
  rpmB (CLAUR_007910): 50S ribosomal protein L28 [K02902]
  rpmC (CLAUR_035390): 50S ribosomal protein L29 [K02904]
  rpmD (CLAUR_035490): 50S ribosomal protein L30 [K02907]
  rpmE (CLAUR_037870): 50S ribosomal protein L31 [K02909]
  rpmF (CLAUR_007790): 50S ribosomal protein L32 [K02911]
  rpmG2 (CLAUR_035160): 50S ribosomal protein L33 2 [K02913]
  rpmH (CLAUR_028090): 50S ribosomal protein L34 [K02914]
  rpmI (CLAUR_001010): 50S ribosomal protein L35 [K02916]
  rpmJ (CLAUR_035560): 50S ribosomal protein L36 [K02919]
